AGORA 1.03 Enterobacter hormaechei YT3: Methionine and cysteine metabolism
Organism: Enterobacter hormaechei YT3
28 reactions and 26 genes.

1. 2-Hydroxy-3-keto-5-methylthiopentenyl-1-phosphate isomerase (HKMPPI)
   2-Hydroxy-3-keto-5-methylthiopentenyl-1-phosphate → 2,3-diketo-5-methylthio-1-phosphopentane  (cytosol)
   Genes: g.31510.CDS.300

2. Acireductone Synthase (Homo Sapiens) (DKMPPD3)
   2,3-diketo-5-methylthio-1-phosphopentane + H2O → 1,2-Dihydroxy-5-(methylthio)pent-1-en-3-one + H+ + phosphate  (cytosol)
   Genes: g.31510.CDS.300

3. Acireductone Dixoygenase 1 (Homo Sapiens) (DKMPPD2)
   1,2-Dihydroxy-5-(methylthio)pent-1-en-3-one + O2 → 2-keto-4-methylthiobutyrate + Formate + H+  (cytosol)
   Genes: g.31510.CDS.400

4. homoserine O-succinyltransferase (HSST), EC 2.3.1.46
   L-homoserine + Succinyl-CoA → CoA + O-Succinyl-L-homoserine  (cytosol)
   Genes: g.31510.CDS.1379

5. O-succinylhomoserine lyase reversible (SHSL1r)
   L-cysteine + O-Succinyl-L-homoserine ⇌ L-cystathionine + H+ + Succinate  (cytosol)
   Genes: g.31510.CDS.3729

6. Cystathionine G-Lyase (CYSTGL), EC 4.4.1.1
   L-cystathionine + H2O → 2-Oxobutanoate + L-cysteine + Ammonium  (cytosol)
   Genes: g.31510.CDS.2709

7. O-succinylhomoserine lyase (elimination), reversible (SHSL4r), EC 2.5.1.48, 4.2.99.9, 4.3.1
   H2O + O-Succinyl-L-homoserine ⇌ 2-Oxobutanoate + H+ + Ammonium + Succinate  (cytosol)
   Genes: g.31510.CDS.3729

8. Cysteine Desulfhydrase (CYSDS), EC 4.4.1.1, 4.4.1.28, 4.4.1.8
   L-cysteine + H2O → Hydrogen sulfide + Ammonium + pyruvate  (cytosol)
   Genes: g.31510.CDS.2709 or g.31510.CDS.3777

9. cysteine synthase (CYSS), EC 2.5.1.47, 2.5.1.65
   O-Acetyl-L-serine + Hydrogen sulfide → acetate + L-cysteine + H+  (cytosol)
   Genes: g.31510.CDS.1316 or (g.31510.CDS.707 or g.31510.CDS.1004)

10. cysteine synthase (Thiosulfate) (CYSS3r)
   O-Acetyl-L-serine + Reduced thioredoxin + thiosulfate(2-) ⇌ acetate + L-cysteine + H+ + Sulfite + Oxidized thioredoxin  (cytosol)
   Genes: g.31510.CDS.1316

11. O-Acetyl-L-homoserine succinate-lyase (adding cysteine) (METB1), EC 2.5.1.48
   O-Acetyl-L-homoserine + L-cysteine → acetate + L-cystathionine + H+  (cytosol)
   Genes: g.31510.CDS.3729

12. cystathionine b-lyase (CYSTL), EC 4.4.1.8
   L-cystathionine + H2O → L-homocysteine + Ammonium + pyruvate  (cytosol)
   Genes: g.31510.CDS.3777

13. Cystathionine Beta-Synthase (CYSTS), EC 4.2.1.22
   L-homocysteine + L-serine → L-cystathionine + H2O  (cytosol)
   Genes: g.31510.CDS.2814 or g.31510.CDS.2814

14. homocysteine S-methyltransferase (HCYSMT), EC 2.1.1, 2.1.1.10
   S-Adenosyl-L-methionine + L-homocysteine → S-Adenosyl-L-homocysteine + H+ + L-methionine  (cytosol)
   Genes: g.31510.CDS.501

15. Methyltransferase (5MTHCYST)
   5 Methyltetrahydropteroyltri L glutamate + S-Adenosyl-L-homocysteine + H+ ⇌ S-Adenosyl-L-methionine + Tetrahydropteroyltri L glutamate  (cytosol)
   Genes: g.31510.CDS.918 or g.31510.CDS.2399

16. S-adenosylhomocysteine nucleosidase reversible (AHCYSNS_r), EC 3.2.2.9
   S-Adenosyl-L-homocysteine + H2O ⇌ Adenine + S-Ribosyl-L-homocysteine  (cytosol)
   Genes: g.31510.CDS.516 and g.31510.CDS.516

17. S-ribosylhomocysteine cleavage enzyme (RHCCE), EC 4.4.1.21
   S-Ribosyl-L-homocysteine → 4,5-dihydroxy-2,3-pentanedione + L-homocysteine  (cytosol)
   Genes: g.31510.CDS.3621

18. Homocysteine Methyltransferase (HCYSMT2), EC 2.1.1.10
   L-homocysteine + S-Methyl-L-methionine → H+ + 2 L-methionine  (cytosol)
   Genes: g.31510.CDS.501

19. Methionine Adenosyltransferase (METAT), EC 2.5.1.6
   ATP + H2O + L-methionine → S-Adenosyl-L-methionine + phosphate + Diphosphate  (cytosol)
   Genes: g.31510.CDS.3609

20. methionine g lyase (METGL), EC 4.4.1.11
   H2O + L-methionine → 2-Oxobutanoate + Methanethiol + Ammonium  (cytosol)
   Genes: g.31510.CDS.1315

21. Methionine Synthase (METS), EC 2.1.1.13
   5-Methyltetrahydrofolate + L-homocysteine → H+ + L-methionine + 5,6,7,8-Tetrahydrofolate  (cytosol)
   Genes: g.31510.CDS.1867

22. 5 methyltetrahydropteroyltriglutamate homocysteine S methyltransferase (MTHPTGHM)
   5 Methyltetrahydropteroyltri L glutamate + L-homocysteine → L-methionine + Tetrahydropteroyltri L glutamate  (cytosol)
   Genes: g.31510.CDS.2399 or g.31510.CDS.918

23. sulfite reductase (NADPH2) (SULR), EC 1.8.1.2
   3 H2O + Hydrogen sulfide + 3 NADP+ ⇌ 5 H+ + 3 NADPH + Sulfite  (cytosol)
   Genes: g.31510.CDS.4254 and g.31510.CDS.4408

24. 3-Mercaptolactate:NAD+ Oxidoreductase (MCLOR)
   3-Mercaptolactate + NAD+ ⇌ H+ + 3-mercaptopyruvate + NADH  (cytosol)
   Genes: g.31510.CDS.3315

25. 3-Mercaptopyruvate Sulfurtransferase (MCPST), EC 2.8.1.2
   hydrogen cyanide + 3-mercaptopyruvate → H+ + pyruvate + thiocyanate  (cytosol)
   Genes: g.31510.CDS.4024

26. RE3009C
   Phosphoadenosine phosphosulfate + Reduced thioredoxin → 2 H+ + adenosine 3,5-bismonophosphate(4-) + Sulfite + Oxidized thioredoxin  (cytosol)
   Genes: unknown gene and g.31510.CDS.4266

27. Serine acetyltransferase (EC 2.3.1.30) (SERATi)
   Acetyl-CoA + L-serine → O-Acetyl-L-serine + CoA  (cytosol)
   Genes: g.31510.CDS.1821

28. L-Serine Ammonia-Lyase Ec:4.3.1.17 (r0060)
   L-serine → Ammonium + pyruvate  (cytosol)
   Genes: g.31510.CDS.4247 or (g.31510.CDS.2061 and g.31510.CDS.2061)